Methanosarcina barkeri MS_GCF_000970025.1.seed (wupeng1998/PEAR): genome-scale metabolic model of Methanosarcina barkeri MS
File Methanosarcina barkeri MS_GCF_000970025.1.seed.xml in the GitHub repository wupeng1998/PEAR.
kbase_compartment_data_c0: {'pH': 7, 'potential': 0, 'compartmentIndex': '0'}
kbase_compartment_data_e0: {'pH': 7, 'potential': 0, 'compartmentIndex': '0'}

The model has 796 reactions, 799 metabolites and 577 genes. Metabolites by compartment: cytosol 756, extracellular 43.
The model file names no subsystems; reactions are grouped by the subsystem or pathway that their identifiers have in BiGG, VMH, KEGG or MetaCyc, so a group may be only a fragment of its pathway.

Subsystems (reactions, genes):
- Reactions with no subsystem: 125, 88
- Transport: 49, 84
- Purine metabolism: 48, 38
- Exchange and demand reactions: 47, 0
- Porphyrin and chlorophyll metabolism: 38, 29
- Pyrimidine metabolism: 32, 26
- Methane metabolism: 22, 31
- Arginine and proline metabolism: 20, 24
- Phenylalanine, tyrosine and tryptophan biosynthesis: 20, 19
- Lysine biosynthesis: 19, 9
- Lipopolysaccharide biosynthesis: 18, 0
- Cysteine and methionine metabolism: 17, 18
- Glycolysis / Gluconeogenesis: 15, 25
- Alanine, aspartate and glutamate metabolism: 15, 19
- Glycine, serine and threonine metabolism: 14, 16
- Nicotinate and nicotinamide metabolism: 13, 13
- Valine, leucine and isoleucine biosynthesis: 13, 10
- Pantothenate and CoA biosynthesis: 12, 5
- Histidine metabolism: 11, 10
- Terpenoid backbone biosynthesis: 10, 4
- Ubiquinone and other terpenoid-quinone biosynthesis: 10, 5
- biotin biosynthesis I: 10, 0
- Riboflavin metabolism: 8, 3
- Thiamine metabolism: 8, 6
- Citrate cycle (TCA cycle): 8, 13
- Folate biosynthesis: 8, 4
- One carbon pool by folate: 7, 5
- Amino sugar and nucleotide sugar metabolism: 7, 5
- Fatty acid biosynthesis: 7, 2
- molybdenum cofactor biosynthesis: 7, 7
- Fructose and mannose metabolism: 6, 4
- Streptomycin biosynthesis: 6, 6
- Pyruvate metabolism: 6, 6
- Biotin metabolism: 6, 1
- Vitamin B6 metabolism: 5, 5
- Glyoxylate and dicarboxylate metabolism: 5, 4
- Propanoate metabolism: 5, 12
- Sulfur metabolism: 5, 7
- Pentose phosphate pathway: 4, 4
- Peptidoglycan biosynthesis: 4, 2
- methanofuran biosynthesis: 4, 4
- Lysine degradation: 3, 2
- Glycerolipid metabolism: 3, 7
- Valine, leucine and isoleucine degradation: 3, 1
- Galactose metabolism: 3, 5
- Carbon fixation in photosynthetic organisms: 3, 1
- superpathway of chorismate metabolism: 3, 1
- 6-hydroxymethyl-dihydropterin diphosphate biosynthesis II (Methanocaldococcus): 3, 0
- ubiquinol-8 biosynthesis (eukaryotic): 3, 0
- Pentose and glucuronate interconversions: 2, 4
- Taurine and hypotaurine metabolism: 2, 2
- Inositol phosphate metabolism: 2, 1
- Phenylalanine metabolism: 2, 8
- Starch and sucrose metabolism: 2, 3
- Glutathione metabolism: 2, 2
- adenosylcobalamin biosynthesis II (aerobic): 2, 1
- Nitrogen metabolism: 2, 7
- Tryptophan metabolism: 2, 1
- long-chain fatty acid activation: 2, 2
- beta-Alanine metabolism: 2, 1
- methanogenesis from trimethylamine: 2, 2
- bis(guanylyl molybdenum cofactor) biosynthesis: 2, 1
- methyl-coenzyme M oxidation to CO2: 2, 2
- reductive acetyl coenzyme A pathway I (homoacetogenic bacteria): 2, 5
- methanogenesis from acetate: 2, 2
- methanogenesis from methanol: 2, 3
- methanogenesis from dimethylamine: 2, 2
- methanogenesis from methylamine: 2, 3
- Lipid A-core biosynthesis (E. coli K-12): 2, 0
- D-Alanine metabolism: 2, 0
- UDP-N-acetylmuramoyl-pentapeptide biosynthesis III (meso-diaminopimelate containing): 2, 0
- (aminomethyl)phosphonate degradation: 1, 3
- L-lysine biosynthesis I: 1, 1
- Synthesis and degradation of ketone bodies: 1, 1
- superoxide radicals degradation: 1, 2
- rubber biosynthesis: 1, 2
- Butanoate metabolism: 1, 2
- Tyrosine metabolism: 1, 1
- aerobic respiration I (cytochrome c): 1, 1
- Benzoate degradation: 1, 6
- nucleoside and nucleotide degradation (archaea): 1, 1
- Aminobenzoate degradation: 1, 1
- pyruvate fermentation to ethanol II: 1, 1
- thiamine diphosphate biosynthesis I (E. coli): 1, 1
- prenylated FMNH2 biosynthesis: 1, 1
- guanylyl molybdenum cofactor biosynthesis: 1, 1
- methanogenesis from H2 and CO2: 1, 15
- S-methyl-5'-thioadenosine degradation III: 1, 1
- bis(tungstenpterin) cofactor biosynthesis: 1, 2
- methanogenesis from methanethiol: 1, 4
- glycogen degradation I: 1, 1
- L-lysine degradation VII: 1, 0
- superpathway of (Kdo)2-lipid A biosynthesis: 1, 0
- Fatty Acid Degradation: 1, 0
- Toluene degradation: 1, 0
- superpathway of phospholipid biosynthesis I (bacteria): 1, 0
- Glycerophospholipid metabolism: 1, 0
- Tropane, piperidine and pyridine alkaloid biosynthesis: 1, 0
- biotin biosynthesis II: 1, 0
- pyruvate fermentation to acetate and lactate I: 1, 0
- superpathway of pentose and pentitol degradation: 1, 0
- mixed acid fermentation: 1, 0
- dissimilatory sulfate reduction II (to thiosulfate): 1, 0
- assimilatory sulfate reduction II: 1, 0
- ATP biosynthesis: 1, 0

Biomass reaction GramNegativeBiomass: 0.031 DNA + 0.563 Protein + 0.21 mRNA + 0.00280458 CoA + 0.00280458 ACP + 0.00280458 NAD + 0.00280458 NADP + 0.00280458 K+ + 0.00280458 Mg + 0.00280458 fe3 + 0.00280458 Ca2+ + 0.00280458 Cl- + 0.00280458 Co2+ + 0.00280458 Cu2+ + 0.00280458 FAD + 0.00280458 Fe2+ + 0.00280458 Mn2+ + 0.00280458 Sulfate + 0.00280458 Zn2+ + 0.00280458 Pyridoxal phosphate + 0.00280458 Riboflavin + 0.00280458 S-Adenosyl-L-methionine + 0.00280458 10-Formyltetrahydrofolate + 0.00280458 Tetrahydrofolate + 0.00280458 5-Methyltetrahydrofolate + 0.00280458 GSH + 0.00280458 Heme + 0.00280458 Siroheme + 0.00280458 Spermidine + 0.00280458 Putrescine + 0.00280458 TPP + 0.00280458 Ubiquinone-8 + 0.00280458 2-Demethylmenaquinone 8 + 0.00280458 Menaquinone 8 + 0.00280458 Calomide + 0.00280458 BIOT + 0.00280458 UDP-N-acetylglucosamine + 0.00280458 FMN + 0.0311018 Stearoylcardiolipin (B. subtilis) + 0.0311018 Phosphatidylglycerol dioctadecanoyl + 0.0311018 phosphatidylethanolamine dioctadecanoyl + 0.0250024 core oligosaccharide lipid A + 0.0250024 Bactoprenyl diphosphate + 0.0250024 Peptidoglycan polymer (n subunits) + 40 ATP + 40 H2O => 0.00280458 apo-ACP + 39.9972 Phosphate + 0.00280458 Dimethylbenzimidazole + 0.00280458 Cobinamide + 0.0250024 Peptidoglycan polymer (n-1 subunits) + 40 ADP + 40 H+ + Biomass